Transport, Outer Membrane in Escherichia coli str. K-12 substr. MG1655
Subsystem of m9-EX_glc__D_e10.0-EX_gly_e3.33Context_Model (extrevaro/e-merlin), a genome-scale metabolic model of Escherichia coli str. K-12 substr. MG1655. It holds 8 reactions and 5 genes.
The model file names no subsystems; reactions are grouped by the subsystem or pathway that their identifiers have in BiGG, VMH, KEGG or MetaCyc, so a group may be only a fragment of its pathway.

reaction | equation | compartment | EC | gene rule | PMID
CBL1tonex: Cob(1)alamin transport via ton system (extermal) | Cob(I)alamin [extracellular space] + H+ [periplasm] => Cob(I)alamin [periplasm] + H+ [cytosol] | several | - | tonB [b1252] and exbD [b3005] and exbB [b3006] and btuB [b3966] | -
DDCAtexi: Fatty acid (dodecanoate) transport via facilitated irreversible diffusion (extracellular to periplasm) | Dodecanoate (n-C12:0) [extracellular space] => Dodecanoate (n-C12:0) [periplasm] | several | - | fadL [b2344] | -
HDCAtexi: Hexadecanoate transport via facilitated irreversible diffusion (extracellular to periplasm) | Hexadecanoate (n-C16:0) [extracellular space] => Hexadecanoate (n-C16:0) [periplasm] | several | - | fadL [b2344] | -
HDCEAtexi: Hexadecenoate transport via facilitated irreversible diffusion (extracellular to periplasm) | Hexadecenoate (n-C16:1) [extracellular space] => Hexadecenoate (n-C16:1) [periplasm] | several | - | fadL [b2344] | -
OCDCAtexi: Octadecanoate transport via facilitated irreversible diffusion (extracellular to periplasm) | Octadecanoate (n-C18:0) [extracellular space] => Octadecanoate (n-C18:0) [periplasm] | several | - | fadL [b2344] | -
OCDCEAtexi: Octadecenoate (n-C18:1) transport via facilitated irreversible diffusion (extracellular to periplasm) | Octadecenoate (n-C18:1) [extracellular space] => Octadecenoate (n-C18:1) [periplasm] | several | - | fadL [b2344] | -
TTDCAtexi: Tetradecanoate transport via facilitated irreversible diffusion (extracellular to periplasm) | Tetradecanoate (n-C14:0) [extracellular space] => Tetradecanoate (n-C14:0) [periplasm] | several | - | fadL [b2344] | -
TTDCEAtexi: Tetradecenoate transport via facilitated irreversible diffusion (extracellular to periplasm) | Tetradecenoate (n-C14:1) [extracellular space] => Tetradecenoate (n-C14:1) [periplasm] | several | - | fadL [b2344] | -

Genes: tonB, exbD, exbB, btuB, fadL